One subsystem of SRR9220670.asm1 (Gibbons-Lab/2021_microbiome_course_data), a genome-scale metabolic model of an organism or community that the file does not name: 11 reactions and 3 genes.
The model file names no subsystems; reactions are grouped by the subsystem or pathway that their identifiers have in BiGG, VMH, KEGG or MetaCyc, so a group may be only a fragment of its pathway.

reaction | equation | compartment | EC | gene rule | PMID
2 4 dienoyl CoA reductase | 2 trans 4 cis decadienoyl CoA + H+ + Nicotinamide adenine dinucleotide phosphate - reduced → Trans-Dec-2-enoyl-CoA + Nicotinamide adenine dinucleotide phosphate | cytosol | - | k141_70_1 | -
FAO11 | ATP + 8 Coenzyme A + 6 Flavin adenine dinucleotide oxidized + 7 H2O + Hexadecenoate (n-C16:1) + 7 Nicotinamide adenine dinucleotide → 8 Acetyl-CoA + AMP + 6 Flavin adenine dinucleotide reduced + 7 H+ + 7 Nicotinamide adenine dinucleotide - reduced + Diphosphate | cytosol | - | - | -
Fatty acid synthase  n C80   lumped reaction | Acetyl-CoA + 8 H+ + 3 Malonyl CoA + 6 Nicotinamide adenine dinucleotide phosphate - reduced → 3 CO2 + 4 Coenzyme A + 2 H2O + 6 Nicotinamide adenine dinucleotide phosphate + Octanoate (n-C8:0) | cytosol | 2.3.1.85 | k141_67_20 | -
Fatty acid synthase  n C100 | 3 H+ + Malonyl CoA + 2 Nicotinamide adenine dinucleotide phosphate - reduced + Octanoate (n-C8:0) → CO2 + Coenzyme A + Decanoate (n-C10:0) + H2O + 2 Nicotinamide adenine dinucleotide phosphate | cytosol | 2.3.1.85 | k141_67_20 | -
Fatty acid synthase  n C120 | Decanoate (n-C10:0) + 3 H+ + Malonyl CoA + 2 Nicotinamide adenine dinucleotide phosphate - reduced → CO2 + Coenzyme A + Dodecanoate (n-C12:0) + H2O + 2 Nicotinamide adenine dinucleotide phosphate | cytosol | 2.3.1.85 | k141_67_20 | -
Fatty acid synthase  n C140 | Dodecanoate (n-C12:0) + 3 H+ + Malonyl CoA + 2 Nicotinamide adenine dinucleotide phosphate - reduced → CO2 + Coenzyme A + H2O + 2 Nicotinamide adenine dinucleotide phosphate + Tetradecanoate (n-C14:0) | cytosol | 2.3.1.85 | k141_29_65 or k141_67_20 | -
Fatty acid synthase  n C160 | 3 H+ + Malonyl CoA + 2 Nicotinamide adenine dinucleotide phosphate - reduced + Tetradecanoate (n-C14:0) → CO2 + Coenzyme A + H2O + Hexadecanoate (n-C16:0) + 2 Nicotinamide adenine dinucleotide phosphate | cytosol | 2.3.1.85 | k141_67_20 | -
Fatty acid synthase  n C180 | 3 H+ + Hexadecanoate (n-C16:0) + Malonyl CoA + 2 Nicotinamide adenine dinucleotide phosphate - reduced → CO2 + Coenzyme A + H2O + 2 Nicotinamide adenine dinucleotide phosphate + Octadecanoate (n-C18:0) | cytosol | 2.3.1.85 | k141_67_20 | -
Fatty acid oxidation (octadecanoate) | ATP + 9 Coenzyme A + 8 Flavin adenine dinucleotide oxidized + 8 H2O + 8 Nicotinamide adenine dinucleotide + Octadecanoate (n-C18:0) → 9 Acetyl-CoA + AMP + 8 Flavin adenine dinucleotide reduced + 8 H+ + 8 Nicotinamide adenine dinucleotide - reduced + Diphosphate | cytosol | - | - | -
Fatty acid synthase  n C181 | 4 H+ + Hexadecanoate (n-C16:0) + Malonyl CoA + 3 Nicotinamide adenine dinucleotide phosphate - reduced + O2 → CO2 + Coenzyme A + 3 H2O + 3 Nicotinamide adenine dinucleotide phosphate + Octadecenoate (n-C18:1) | cytosol | - | k141_67_20 | -
Fatty acid synthase  n C161 | 4 H+ + Malonyl CoA + 3 Nicotinamide adenine dinucleotide phosphate - reduced + O2 + Tetradecanoate (n-C14:0) → CO2 + Coenzyme A + 3 H2O + Hexadecenoate (n-C16:1) + 3 Nicotinamide adenine dinucleotide phosphate | cytosol | - | k141_67_20 | -

Genes: k141_70_1, k141_67_20, k141_29_65

Subsystem: Fatty Acid Metabolism